Citric acid cycle in Escherichia coli SWW33
Subsystem of AGORA2 Escherichia coli SWW33, a genome-scale metabolic model of Escherichia coli SWW33, version 2.01. It holds 25 reactions and 40 genes.

1. aconitase (half-reaction A, Citrate hydro-lyase), EC 4.2.1.3
   Citrate <=> cis-Aconitate + H2O  (cytosol)
   Genes: C827_RS02730 or (C827_RS17400 and C827_RS17400)

2. aconitase (half-reaction B, Isocitrate hydro-lyase), EC 4.2.1.3
   cis-Aconitate + H2O <=> Isocitrate  (cytosol)
   Genes: C827_RS02730 or (C827_RS17400 and C827_RS17400)

3. isocitrate dehydrogenase NAD irreversible
   Isocitrate + NAD+ => 2-Oxoglutarate + CO2 + NADH  (cytosol)

4. 2-oxoglutarate dehydrogenase, EC 1.2.4.2
   2-Oxoglutarate + H+ + Thiamine diphosphate => 3-Carboxy-1-hydroxypropyl-ThPP + CO2  (cytosol)
   Genes: 1235805.3.3898_13.peg or 1235805.3.3899_12.peg or 1235805.3.3900_11.peg or 1235805.3.4073_13.peg or 1235805.3.488_11.peg or 1235805.3.489_12.peg

5. 3-Carboxy-1-hydroxypropyl-ThPP:lipoamide, EC 1.2.4.2
   3-Carboxy-1-hydroxypropyl-ThPP + lipoamide <=> S-Succinyldihydrolipoamide + Thiamine diphosphate  (cytosol)
   Genes: 1235805.3.3898_13.peg or 1235805.3.3899_12.peg or 1235805.3.3900_11.peg or 1235805.3.4073_13.peg or 1235805.3.488_11.peg or 1235805.3.489_12.peg

6. Isocitrate Dehydrogenase (NADP), EC 1.1.1.42
   Isocitrate + NADP+ => 2-Oxoglutarate + CO2 + NADPH  (cytosol)
   Genes: 1235805.3.887_7.peg

7. Isocitrate lyase, EC 4.1.3.1
   Isocitrate => glyoxylate + Succinate  (cytosol)
   Genes: 1235805.3.3947_41.peg

8. succinate dehydrogenase
   FAD + Succinate => FADH2 + Fumarate  (cytosol)

9. fumarate reductase, EC 1.3.99.1
   Fumarate + Menaquinol 8 => Menaquinone 8 + Succinate  (cytosol)
   Genes: 1235805.3.3777_24.peg or 1235805.3.3778_26.peg

10. Malate dehydrogenase (menaquinone 8 as acceptor), EC 1.1.5.4
   L-malate + Menaquinone 8 => Menaquinol 8 + Oxaloacetate  (cytosol)
   Genes: 1235805.3.1971_40.peg

11. Malate Dehydrogenase, EC 1.1.1.299, 1.1.1.37
   L-malate + NAD+ <=> H+ + NADH + Oxaloacetate  (cytosol)
   Genes: 1235805.3.2363_38.peg or 1235805.3.2578_38.peg or 1235805.3.3894_38.peg

12. Oxaloacetate synthase, reversible, EC 2.3.3.1, 2.3.3.3, 4.1.3.7
   Citrate + CoA + H+ <=> Acetyl-CoA + H2O + Oxaloacetate  (cytosol)
   Genes: 1235805.3.482.peg

13. phosphoenolpyruvate carboxykinase, EC 4.1.1.49
   ATP + Oxaloacetate => ADP + CO2 + Phosphoenolpyruvate  (cytosol)

14. succinate dehydrogenase (irreversible) (menaquinone8)
   Menaquinone 8 + Succinate => Fumarate + Menaquinol 8  (cytosol)
   Genes: 1235805.3.3728_27.peg or 1235805.3.484_29.peg or 1235805.3.485_33.peg

15. fumarate reductase, EC 1.3.99.1
   2-Demethylmenaquinol 8 + Fumarate => 2-Demethylmenaquinone 8 + Succinate  (cytosol)
   Genes: 1235805.3.3777_24.peg or 1235805.3.3778_26.peg

16. succinate dehydrogenase (irreversible), EC 1.3.5.2
   Ubiquinone-8 + Succinate => Fumarate + Ubiquinol-8  (cytosol)
   Genes: 1235805.3.3728_27.peg or 1235805.3.484_29.peg or 1235805.3.485_33.peg

17. fumarate reductase, EC 1.3.99.1
   Fumarate + Ubiquinol-8 => Ubiquinone-8 + Succinate  (cytosol)

18. succinyl-CoA synthetase (ADP-forming), EC 6.2.1.5
   ATP + CoA + Succinate <=> ADP + phosphate + Succinyl-CoA  (cytosol)
   Genes: 1235805.3.3896_20.peg or 1235805.3.3897_21.peg or 1235805.3.490_21.peg or 1235805.3.491_20.peg

19. succinyl-CoA:enzyme N6-(dihydrolipoyl)lysine S-succinyltransferase, irreversible
   dihydrolipoamide + Succinyl-CoA => S-Succinyldihydrolipoamide + CoA  (cytosol)
   Genes: 1235805.3.3898_13.peg or 1235805.3.3899_12.peg or 1235805.3.3900_11.peg or 1235805.3.4073_13.peg or 1235805.3.488_11.peg or 1235805.3.489_12.peg

20. Fumarase, EC 4.2.1.2
   Fumarate + H2O <=> L-malate  (cytosol)
   Genes: 1235805.3.1263_36.peg or 1235805.3.1264_34.peg or 1235805.3.3792_36.peg or 1235805.3.3810_35.peg

21. (S)-Malate:FAD oxidoreductase, irreversible
   FAD + L-malate => FADH2 + Oxaloacetate  (cytosol)
   Genes: C827_RS12815

22. Malate dehydrogenase (ubiquinone 8 as acceptor), EC 1.1.5.4
   L-malate + Ubiquinone-8 => Oxaloacetate + Ubiquinol-8  (cytosol)
   Genes: 1235805.3.1971_40.peg

23. malic enzyme (NAD), EC 1.1.1.38
   L-malate + NAD+ => CO2 + NADH + Pyruvate  (cytosol)
   Genes: C827_RS16635

24. Citrate Lyase, EC 4.1.3.6
   Citrate => Acetate + Oxaloacetate  (cytosol)
   Genes: C827_RS20390 or C827_RS20395 or C827_RS20385

25. succinate dehyrdogenase, EC 1.3.99.1
   FADH2 + Ubiquinone-8 <=> FAD + Ubiquinol-8  (cytosol)
   Genes: ((C827_RS04190 or C827_RS19910) and (C827_RS19915 or C827_RS04440 or C827_RS04195)) or C827_RS19925 or C827_RS19920

Genes: 1235805.3.3898_13.peg, 1235805.3.3899_12.peg, 1235805.3.3900_11.peg, 1235805.3.4073_13.peg, 1235805.3.488_11.peg, 1235805.3.489_12.peg, C827_RS02730, C827_RS17400, C827_RS20390, C827_RS20395, C827_RS20385, 1235805.3.3777_24.peg, 1235805.3.3778_26.peg, 1235805.3.1263_36.peg, 1235805.3.1264_34.peg, 1235805.3.3792_36.peg, 1235805.3.3810_35.peg, 1235805.3.887_7.peg, 1235805.3.3947_41.peg, C827_RS12815, 1235805.3.2363_38.peg, 1235805.3.2578_38.peg, 1235805.3.3894_38.peg, 1235805.3.1971_40.peg, C827_RS16635, 1235805.3.482.peg, C827_RS04190, C827_RS19910, C827_RS19915, C827_RS04440, C827_RS04195, C827_RS19925, C827_RS19920, 1235805.3.3728_27.peg, 1235805.3.484_29.peg, 1235805.3.485_33.peg, 1235805.3.3896_20.peg, 1235805.3.3897_21.peg, 1235805.3.490_21.peg, 1235805.3.491_20.peg